A KEGG organism pathway
Organism: Plasmodium falciparum Dd2 (Eukaryotes > Protists > Alveolates > Apicomplexans)
The steps and any description are KEGG's general ones. This genome's genes are matched to them by orthology.

Reactions:
- 4-Methyl-2-oxopentanoate + Thiamin diphosphate => 3-Methyl-1-hydroxybutyl-ThPP. 4-Methyl-2-oxopentanoate + Thiamin diphosphate <=> 3-Methyl-1-hydroxybutyl-ThPP + CO2 (R07601, EC 1.2.4.4). Catalysed by 2-oxoisovalerate dehydrogenase E1 component subunit alpha: PFDG_00426; 2-oxoisovalerate dehydrogenase E1 component subunit beta: PFDG_02699.
- 3-Methyl-1-hydroxybutyl-ThPP + Enzyme N6-(lipoyl)lysine <=> [Dihydrolipoyllysine-residue (2-methylpropanoyl)transferase] S-(3-methylbutanoyl)dihydrolipoyllysine + Thiamin diphosphate (R07602, EC 1.2.4.4). Catalysed by 2-oxoisovalerate dehydrogenase E1 component subunit alpha: PFDG_00426; 2-oxoisovalerate dehydrogenase E1 component subunit beta: PFDG_02699.
- [Dihydrolipoyllysine-residue (2-methylpropanoyl)transferase] S-(3-methylbutanoyl)dihydrolipoyllysine => 3-Methylbutanoyl-CoA + Enzyme N6-(dihydrolipoyl)lysine. 3-Methylbutanoyl-CoA + Enzyme N6-(dihydrolipoyl)lysine <=> CoA + [Dihydrolipoyllysine-residue (2-methylpropanoyl)transferase] S-(3-methylbutanoyl)dihydrolipoyllysine (R04097, EC 2.3.1.168). Catalysed by 2-oxoisovalerate dehydrogenase E2 component (dihydrolipoyl transacylase): PFDG_01729.
- Enzyme N6-(dihydrolipoyl)lysine => Enzyme N6-(lipoyl)lysine. Enzyme N6-(dihydrolipoyl)lysine + NAD+ <=> Enzyme N6-(lipoyl)lysine + NADH + H+ (R07618, EC 1.8.1.4). Catalysed by dihydrolipoyl dehydrogenase: PFDG_01917, PFDG_01826.
- 3-Methyl-2-oxobutanoic acid + Thiamin diphosphate => 2-Methyl-1-hydroxypropyl-ThPP. 3-Methyl-2-oxobutanoic acid + Thiamin diphosphate <=> 2-Methyl-1-hydroxypropyl-ThPP + CO2 (R07599, EC 1.2.4.4). Catalysed by 2-oxoisovalerate dehydrogenase E1 component subunit alpha: PFDG_00426; 2-oxoisovalerate dehydrogenase E1 component subunit beta: PFDG_02699.
- 2-Methyl-1-hydroxypropyl-ThPP + Enzyme N6-(lipoyl)lysine <=> [Dihydrolipoyllysine-residue (2-methylpropanoyl)transferase] S-(2-methylpropanoyl)dihydrolipoyllysine + Thiamin diphosphate (R07600, EC 1.2.4.4). Catalysed by 2-oxoisovalerate dehydrogenase E1 component subunit alpha: PFDG_00426; 2-oxoisovalerate dehydrogenase E1 component subunit beta: PFDG_02699.
- (S)-3-Methyl-2-oxopentanoic acid + Thiamin diphosphate => 2-Methyl-1-hydroxybutyl-ThPP. (S)-3-Methyl-2-oxopentanoic acid + Thiamin diphosphate <=> 2-Methyl-1-hydroxybutyl-ThPP + CO2 (R07603, EC 1.2.4.4). Catalysed by 2-oxoisovalerate dehydrogenase E1 component subunit alpha: PFDG_00426; 2-oxoisovalerate dehydrogenase E1 component subunit beta: PFDG_02699.
- Enzyme N6-(lipoyl)lysine + 2-Methyl-1-hydroxybutyl-ThPP => [Dihydrolipoyllysine-residue (2-methylpropanoyl)transferase] S-(2-methylbutanoyl)dihydrolipoyllysine + Thiamin diphosphate. 2-Methyl-1-hydroxybutyl-ThPP + Enzyme N6-(lipoyl)lysine <=> [Dihydrolipoyllysine-residue (2-methylpropanoyl)transferase] S-(2-methylbutanoyl)dihydrolipoyllysine + Thiamin diphosphate (R07604, EC 1.2.4.4). Catalysed by 2-oxoisovalerate dehydrogenase E1 component subunit alpha: PFDG_00426; 2-oxoisovalerate dehydrogenase E1 component subunit beta: PFDG_02699.
- [Dihydrolipoyllysine-residue (2-methylpropanoyl)transferase] S-(2-methylbutanoyl)dihydrolipoyllysine => (S)-2-Methylbutanoyl-CoA + Enzyme N6-(dihydrolipoyl)lysine. (S)-2-Methylbutanoyl-CoA + Enzyme N6-(dihydrolipoyl)lysine <=> CoA + [Dihydrolipoyllysine-residue (2-methylpropanoyl)transferase] S-(2-methylbutanoyl)dihydrolipoyllysine (R03174, EC 2.3.1.168). Catalysed by 2-oxoisovalerate dehydrogenase E2 component (dihydrolipoyl transacylase): PFDG_01729.
- Acetyl-CoA <=> Acetoacetyl-CoA. 2 Acetyl-CoA <=> CoA + Acetoacetyl-CoA (R00238, EC 2.3.1.9). Catalysed by acetyl-CoA C-acetyltransferase: PFDG_01010.
- [Dihydrolipoyllysine-residue (2-methylpropanoyl)transferase] S-(2-methylpropanoyl)dihydrolipoyllysine => 2-Methylpropanoyl-CoA + Enzyme N6-(dihydrolipoyl)lysine. 2-Methylpropanoyl-CoA + Enzyme N6-(dihydrolipoyl)lysine <=> CoA + [Dihydrolipoyllysine-residue (2-methylpropanoyl)transferase] S-(2-methylpropanoyl)dihydrolipoyllysine (R02662, EC 2.3.1.168). Catalysed by 2-oxoisovalerate dehydrogenase E2 component (dihydrolipoyl transacylase): PFDG_01729.
- (S)-3-Hydroxyisobutyryl-CoA => (S)-3-Hydroxyisobutyrate. (S)-3-Hydroxyisobutyryl-CoA + H2O <=> CoA + (S)-3-Hydroxyisobutyrate (R05064, EC 3.1.2.4). Catalysed by 3-hydroxyisobutyryl-CoA hydrolase: PFDG_00281.

The pathway described above: Valine, leucine and isoleucine degradation - Plasmodium falciparum Dd2
KEGG pathway pfd00280
Class: Metabolism > Amino acid metabolism
